One subsystem of RA10 (SystemsBioinformatics/pub-data), a genome-scale metabolic model of Pseudomonas putida KT2440: 4 reactions and 6 genes.

reaction | equation | compartment | EC | gene rule | PMID
(S)-3-hydroxybutyryl-CoA dehydrogenase;hydroxybutyryl-coA dehydrogenase;(S)-3-hydroxybutanoyl-CoA dehydrogeanse | NAD+ + (S)-3-hydroxybutanoyl-CoA <=> acetoacetyl-CoA + NADH + H+ | system | 1.1.1.35 | PP_3755 | -
acetyl-CoA acetyltransferase;acetyl-CoA C-acetyltransferase;acetoacetyl-CoA beta-ketothiolase;acetoacetyl-CoA thiolase | 2 acetyl-CoA <=> acetoacetyl-CoA + CoA | system | 2.3.1.9 | PP_2215 or PP_3754 or PP_4636 | -
(S)-3-hydroxybutanoyl-CoA hydro-lyase (crotonoyl-CoA-forming);3-hydroxybutyryl-CoA dehydratase;crotonase;(S)-3-hydroxybutanoyl-CoA hydratase;crotonyl-CoA hydratase | (S)-3-hydroxybutanoyl-CoA <=> crotonyl-CoA + H2O | system | 4.2.1.150 | PP_3726 | -
butyryl-CoA dehydrogenase;butanoyl-CoA dehydrogenase | crotonyl-CoA + ETF-Reduced => butanoyl-CoA + ETF-Oxidized + H+ | system | 1.3.8.1 | PP_3725 | 13130521, 13319294, 13130522, 7601336

Subsystem: pyruvate fermentation to butanol I